BiGGr 562_50417: genome-scale metabolic model of Escherichia coli (genome 562.50417)
A strain model in the BiGGr repository.

The model has 2711 reactions, 1877 metabolites and 1470 genes. Metabolites by compartment: cytosol 1071, periplasm 465, extracellular space 341.
The model file names no subsystems; reactions are grouped by the subsystem or pathway that their identifiers have in BiGG, VMH, KEGG or MetaCyc, so a group may be only a fragment of its pathway.

Subsystems (reactions, genes):
- Reactions with no subsystem: 561, 218
- Exchange and demand reactions: 337, 0
- Transport, Inner Membrane: 301, 278
- Transport, Outer Membrane Porin: 268, 9
- Alternate Carbon Metabolism: 208, 209
- Cofactor and Prosthetic Group Biosynthesis: 144, 131
- Transport: 131, 105
- Nucleotide Salvage Pathway: 128, 82
- Inorganic Ion Transport and Metabolism: 68, 70
- Cell Envelope Biosynthesis: 54, 33
- Oxidative Phosphorylation: 49, 92
- Glycerophospholipid metabolism: 39, 11
- Transport, Outer Membrane: 39, 22
- Arginine and proline metabolism: 38, 40
- Membrane Lipid Metabolism: 29, 10
- Purine and Pyrimidine Biosynthesis: 26, 21
- Tyrosine, Tryptophan, and Phenylalanine Metabolism: 24, 24
- Lipopolysaccharide Biosynthesis / Recycling: 22, 23
- Threonine and Lysine Metabolism: 19, 26
- Glycolysis / Gluconeogenesis: 18, 31
- Glycine and Serine Metabolism: 18, 20
- Valine, leucine, and isoleucine metabolism: 16, 17
- Nitrogen metabolism: 14, 12
- Methionine Metabolism: 14, 11
- Citric Acid Cycle: 12, 21
- Cysteine Metabolism: 12, 20
- Pentose phosphate pathway: 12, 14
- Nucleotide Metabolism: 9, 9
- Pyruvate metabolism: 9, 34
- Methylglyoxal Metabolism: 9, 10
- Alanine and Aspartate Metabolism: 8, 12
- Histidine metabolism: 8, 9
- Metabolite Repair: 8, 2
- Anaplerotic Reactions: 7, 9
- Folate Metabolism: 7, 8
- Cofactor and Prosthetic Group Metabolism: 5, 7
- Glyoxylate Metabolism: 5, 5
- Murein Recycling: 5, 5
- Glutamate metabolism: 4, 6
- Purine metabolism: 3, 2
- Amino Acid Metabolism: 2, 2
- Carbohydrates and related molecules: 2, 3
- Alternate Carbon: 2, 2
- Inorganic polyphosphates metabolism: 1, 3
- Vitamins & Cofactor Biosynthesis: 1, 1
- Nicotinate and nicotinamide metabolism: 1, 2
- Cell Wall/Membrane/Envelope Metabolism: 1, 1
- Folate biosynthesis: 1, 1
- Nucleotides and nucleic acids: 1, 0
- Carbohydrate Metabolism: 1, 1
- Pyrimidine metabolism: 1, 2
- Glycine, serine and threonine metabolism: 1, 1
- Alternate Carbon and Nitrogen source, Amines and Polyamines Metabolism: 1, 1
- Galactose metabolism: 1, 1
- Amino acids and related molecules: 1, 1
- ROS Detoxification: 1, 2
- Other Amino Acid Metabolism: 1, 1
- Biomass and maintenance functions: 1, 0
- Benzoate degradation: 1, 1
- Glutathione metabolism: 1, 1

Biomass reaction Biomass reaction: 0.000223 (6R)-10-formyltetrahydrofolate(2-) [cytosol] + 2.6e-05 di-mu-sulfido-diiron(2+) [cytosol] + 0.000223 3-(all-trans-octaprenyl)benzene-1,2-diol [cytosol] + 0.00026 tetra-mu3-sulfido-tetrairon(2+) [cytosol] + 0.513689 L-alanine [cytosol] + 0.000223 (S)-S-adenosyl-L-methionine [cytosol] + 0.295792 L-argininium(1+) [cytosol] + 0.241055 L-asparagine [cytosol] + 0.241055 L-aspartate(1-) [cytosol] + 75.5522 ATP(4-) [cytosol] + 2e-06 biotinate [cytosol] + 0.005205 calcium(2+) [cytosol] + 0.005205 chloride [cytosol] + 0.000576 coenzyme A(4-) [cytosol] + 2.5e-05 cobalt(2+) [cytosol] + 0.133508 CTP(4-) [cytosol] + 0.000709 copper(2+) [cytosol] + 0.09158 L-cysteine zwitterion [cytosol] + 0.026166 dATP(4-) [cytosol] + 0.027017 dCTP(4-) [cytosol] + 0.027017 dGTP(4-) [cytosol] + 0.026166 dTTP(4-) [cytosol] + 0.000223 Flavin adenine dinucleotide oxidized [cytosol] + 0.006715 iron(2+) [cytosol] + 0.007808 iron(3+) [cytosol] + 0.26316 L-glutamine [cytosol] + 0.26316 L-glutamate(1-) [cytosol] + 0.612638 glycine [cytosol] + 0.215096 GTP(4-) [cytosol] + 70.0288 water [cytosol] + 0.094738 L-histidine zwitterion [cytosol] + 0.290529 L-isoleucine zwitterion [cytosol] + 0.195193 potassium(1+) [cytosol] + 0.019456 (KDO)2-lipid IVA(6-) [extracellular space] + 0.450531 L-leucine zwitterion [cytosol] + 0.343161 L-lysinium(1+) [cytosol] + 0.153686 L-methionine [cytosol] + 0.008675 magnesium(2+) [cytosol] + 0.000223 (6R)-5,10-methylenetetrahydrofolate(2-) [cytosol] + 0.000691 manganese(2+) [cytosol] + 7e-06 molybdate [cytosol] + 0.013894 Two disacharide linked murein units, pentapeptide crosslinked tetrapeptide (A2pm->D-ala) (middle of chain) [periplasm] + 0.001831 NAD(1-) [cytosol] + 0.000447 NADP(3-) [cytosol] + 0.013013 ammonium [cytosol] + 0.000323 nickel(2+) [cytosol] + 0.063814 1,2-dihexadecanoyl-sn-glycero-3-phosphoethanolamine zwitterion [periplasm] + 0.075214 Phosphatidylethanolamine (dihexadec-9enoyl, n-C16:1) [periplasm] + 0.185265 L-phenylalanine zwitterion [cytosol] + 0.000223 ferroheme b(2-) [cytosol] + 0.221055 L-proline [cytosol] + 0.000223 pyridoxal 5'-phosphate(2-) [cytosol] + 0.000223 riboflavin [cytosol] + 0.215792 L-serine [cytosol] + 0.000223 siroheme(8-) [cytosol] + 0.004338 sulfate [cytosol] + 9.8e-05 succinyl-CoA(5-) [cytosol] + 0.000223 (6S)-5,6,7,8-tetrahydrofolate(2-) [cytosol] + 0.000223 thiamine(1+) diphosphate(3-) [cytosol] + 0.253687 L-threonine zwitterion [cytosol] + 0.056843 L-tryptophan zwitterion [cytosol] + 0.137896 L-tyrosine [cytosol] + 5.5e-05 ditrans,polycis-undecaprenyl diphosphate(3-) [cytosol] + 0.144104 UTP(4-) [cytosol] + 0.423162 L-valine zwitterion [cytosol] + 0.000341 zinc(2+) [cytosol] => 75.3772 ADP(3-) [cytosol] + 75.3772 hydron [cytosol] + 75.3732 hydrogenphosphate [cytosol] + 0.773903 diphosphate(3-) [cytosol]

Biomass reaction Biomass reaction: 0.000223 (6R)-10-formyltetrahydrofolate(2-) [cytosol] + 0.000223 2-demethylmenaquinol-8 [cytosol] + 2.5e-05 di-mu-sulfido-diiron(2+) [cytosol] + 0.000248 tetra-mu3-sulfido-tetrairon(2+) [cytosol] + 0.000223 5-Methyltetrahydrofolate [cytosol] + 0.000279 acetyl-CoA(4-) [cytosol] + 0.000223 cobamamide [cytosol] + 0.499149 L-alanine [cytosol] + 0.000223 (S)-S-adenosyl-L-methionine [cytosol] + 0.28742 L-argininium(1+) [cytosol] + 0.234232 L-asparagine [cytosol] + 0.234232 L-aspartate(1-) [cytosol] + 75.5522 ATP(4-) [cytosol] + 2e-06 biotinate [cytosol] + 0.004952 calcium(2+) [cytosol] + 0.000223 chorismate(2-) [cytosol] + 0.004952 chloride [cytosol] + 0.002944 Cardiolipin (tetrahexadecanoyl, n-C16:0) [periplasm] + 0.00229 Cardiolipin (tetrahexadec-9-enoyl, n-C16:1) [periplasm] + 0.00118 Cardiolipin (tetraoctadec-11-enoyl, n-C18:1) [periplasm] + 0.000168 coenzyme A(4-) [cytosol] + 2.4e-05 cobalt(2+) [cytosol] + 0.008151 Core oligosaccharide lipid A [extracellular space] + 0.129799 CTP(4-) [cytosol] + 0.000674 copper(2+) [cytosol] + 0.088988 L-cysteine zwitterion [cytosol] + 0.024805 dATP(4-) [cytosol] + 0.025612 dCTP(4-) [cytosol] + 0.025612 dGTP(4-) [cytosol] + 0.024805 dTTP(4-) [cytosol] + 0.000223 enterobactin [cytosol] + 0.000223 Flavin adenine dinucleotide oxidized [cytosol] + 0.006388 iron(2+) [cytosol] + 0.007428 iron(3+) [cytosol] + 0.255712 L-glutamine [cytosol] + 0.255712 L-glutamate(1-) [cytosol] + 0.595297 glycine [cytosol] + 0.154187 Glycogen [cytosol] + 0.000223 glutathionate(1-) [cytosol] + 0.209121 GTP(4-) [cytosol] + 70.0288 water [cytosol] + 0.000223 ferroheme o(2-) [cytosol] + 0.092056 L-histidine zwitterion [cytosol] + 0.282306 L-isoleucine zwitterion [cytosol] + 0.18569 potassium(1+) [cytosol] + 0.437778 L-leucine zwitterion [cytosol] + 3e-06 Lipoate (protein bound) [cytosol] + 0.333448 L-lysinium(1+) [cytosol] + 3.1e-05 malonyl-CoA(5-) [cytosol] + 0.149336 L-methionine [cytosol] + 0.008253 magnesium(2+) [cytosol] + 0.000223 (6R)-5,10-methylenetetrahydrofolate(2-) [cytosol] + 0.000658 manganese(2+) [cytosol] + 7e-06 molybdate [cytosol] + 7e-06 Molybdopterin cytosine dinucleotide [cytosol] + 7e-06 Molybdopterin guanine dinucleotide [cytosol] + 0.000223 menaquinol-8 [cytosol] + 0.001345 Two linked disacharide tripeptide murein units (uncrosslinked, middle of chain) [periplasm] + 0.000605 Two disacharide linked murein units, tripeptide crosslinked tetrapeptide (A2pm->D-ala) (middle of chain) [periplasm] + 0.005381 Two linked disacharide tetrapeptide murein units (uncrosslinked, middle of chain) [periplasm] + 0.005448 Two disacharide linked murein units, tetrapeptide corsslinked tetrapeptide (A2pm->D-ala) (middle of chain) [periplasm] + 0.000673 Three disacharide linked murein units (tetrapeptide crosslinked tetrapeptide (A2pm->D-ala) & tetrapeptide corsslinked tetrapeptide (A2pm->D-ala)) (middle of chain) [periplasm] + 0.001787 NAD(1-) [cytosol] + 4.5e-05 NADH(2-) [cytosol] + 0.000112 NADP(3-) [cytosol] + 0.000335 NADPH(4-) [cytosol] + 0.012379 ammonium [cytosol] + 0.000307 nickel(2+) [cytosol] + 0.044164 1,2-dihexadecanoyl-sn-glycero-3-phosphoethanolamine zwitterion [periplasm] + 0.03435 Phosphatidylethanolamine (dihexadec-9enoyl, n-C16:1) [periplasm] + 0.017704 Phosphatidylethanolamine (dioctadec-11-enoyl, n-C18:1) [periplasm] + 0.010599 Phosphatidylglycerol (dihexadecanoyl, n-C16:0) [periplasm] + 0.008244 Phosphatidylglycerol (dihexadec-9-enoyl, n-C16:1) [periplasm] + 0.004249 Phosphatidylglycerol (dioctadec-11-enoyl, n-C18:1) [periplasm] + 0.180021 L-phenylalanine zwitterion [cytosol] + 0.000223 ferroheme b(2-) [cytosol] + 0.214798 L-proline [cytosol] + 0.03327 1,4-butanediammonium [cytosol] + 0.000223 pyridoxal 5'-phosphate(2-) [cytosol] + 0.000223 ubiquinol-8 [cytosol] + 0.000223 riboflavin [cytosol] + 0.209684 L-serine [cytosol] + 0.000223 siroheme(8-) [cytosol] + 0.004126 sulfate [cytosol] + 0.006744 spermidine(3+) [cytosol] + 9.8e-05 succinyl-CoA(5-) [cytosol] + 0.000223 (6S)-5,6,7,8-tetrahydrofolate(2-) [cytosol] + 0.000223 thiamine(1+) diphosphate(3-) [cytosol] + 0.246506 L-threonine zwitterion [cytosol] + 0.055234 L-tryptophan zwitterion [cytosol] + 0.133993 L-tyrosine [cytosol] + 5.5e-05 ditrans,polycis-undecaprenyl diphosphate(3-) [cytosol] + 0.140101 UTP(4-) [cytosol] + 0.411184 L-valine zwitterion [cytosol] + 0.000324 zinc(2+) [cytosol] => 75.3772 ADP(3-) [cytosol] + 75.3772 hydron [cytosol] + 75.3732 hydrogenphosphate [cytosol] + 0.749831 diphosphate(3-) [cytosol]